Pyrimidine metabolism in Veillonella dispar
Subsystem of 39778.0 (lanl/friendlyNets), a genome-scale metabolic model of Veillonella dispar. It holds 41 reactions and 28 genes.
The model file names no subsystems; reactions are grouped by the subsystem or pathway that their identifiers have in BiGG, VMH, KEGG or MetaCyc, so a group may be only a fragment of its pathway.

- ATP + CMP + H+ <=> ADP + CDP in the cytosol. ATP:CMP phosphotransferase (EC 2.7.4.14, 2.7.4.25), encoded by VEG93680.1.
- CDP + trdrd => H2O + dCDP + trdox in the cytosol. 2'-Deoxycytidine diphosphate:oxidized-thioredoxin 2'-oxidoreductase (EC 1.17.4.1), encoded by VEG94298.1 or VEG94297.1.
- dCDP + ATP <=> dCTP + ADP in the cytosol. ATP:dCDP phosphotransferase (EC 2.7.4.6), encoded by VEG93608.1.
- dCMP + ATP + H+ <=> ADP + dCDP in the cytosol. ATP:dCMP phosphotransferase (EC 2.7.4.14, 2.7.4.25), encoded by VEG93680.1.
- NADPH + H+ + trdox => NADP + trdrd in the cytosol. NADPH:oxidized-thioredoxin oxidoreductase (EC 1.6.4.5, 1.8.1.9), no gene assigned.
- trdrd + CTP => trdox + H2O + dCTP in the cytosol. 2'-Deoxyuridine 5'-triphosphate:oxydized-thioredoxin 2'-oxidoreductase (EC 1.17.4.2), encoded by VEG93808.1.
- UTP + trdrd => H2O + dUTP + trdox in the cytosol. 2'-Deoxyuridine 5'-triphosphate:oxydized-thioredoxin 2'-oxidoreductase (EC 1.17.4.2), encoded by VEG93808.1.
- dUDP + ATP <=> dUTP + ADP in the cytosol. ATP:dUDP phosphotransferase (EC 2.7.4.6), encoded by VEG93608.1.
- H2O + dUTP => PPi + 2 H+ + dUMP in the cytosol. dUTP nucleotidohydrolase (EC 3.6.1.19, 3.6.1.23), encoded by VEG93735.1.
- ATP + H+ + dUMP <=> ADP + dUDP in the cytosol. ATP:dUMP phosphotransferase (EC 2.7.4.4, 2.7.4.9), encoded by VEG93884.1.
- H2O + dUMP => Phosphate + Deoxyuridine in the cytosol. 2'-Deoxyuridine 5'-monophosphate phosphohydrolase (EC 3.1.3.5), encoded by VEG93876.1 or VEG93991.1 or VEG93877.1 or VEG93416.1 or VEG93416.1.
- Phosphate + Deoxyuridine <=> Uracil + deoxyribose-1-phosphate in the cytosol. deoxyuridine:orthophosphate 2-deoxy-D-ribosyltransferase (EC 2.4.2.1, 2.4.2.23, 2.4.2.3), encoded by VEG92982.1.
- Uracil + PRPP => PPi + H+ + UMP in the cytosol. UMP:diphosphate phospho-alpha-D-ribosyltransferase (EC 2.4.2.9), encoded by VEG93218.1 and VEG93371.1.
- H2O + UMP => Uridine + Phosphate in the cytosol. Uridine 5'-monophosphate phosphohydrolase (EC 3.1.3.5), encoded by VEG93416.1 or VEG93876.1 or VEG93991.1 or VEG93877.1.
- Phosphate + Uridine <=> Ribose 1-phosphate + Uracil in the cytosol. Uridine:phosphate alpha-D-ribosyltransferase (EC 2.4.2.2, 2.4.2.3), encoded by VEG92982.1.
- Phosphate + Cytidine <=> Cytosine + Ribose 1-phosphate in the cytosol. Cytidine:orthophosphate alpha-D-ribosyltransferase (EC 2.4.2.2), encoded by VEG92982.1.
- ATP + H+ + UMP <=> ADP + UDP in the cytosol. ATP:UMP phosphotransferase (EC 2.7.4.14, 2.7.4.22, 2.7.4.4), encoded by VEG93651.1.
- Thymidine + Phosphate <=> Thymine + deoxyribose-1-phosphate in the cytosol. thymidine:phosphate deoxy-alpha-D-ribosyltransferase (EC 2.4.2.2, 2.4.2.4), encoded by VEG92982.1.
- 5-10-Methylenetetrahydrofolate + dUMP => dTMP + Dihydrofolate in the cytosol. 5,10-Methylenetetrahydrofolate:dUMP C-methyltransferase (EC 2.1.1.45), encoded by VEG94040.1.
- dTMP + H2O => Phosphate + Thymidine in the cytosol. Thymidylate 5'-phosphohydrolase (EC 3.1.3.35, 3.1.3.5), encoded by VEG93876.1 or VEG93991.1 or VEG93877.1 or VEG93416.1.
- ATP + H+ + dTMP <=> ADP + dTDP in the cytosol. ATP:dTMP phosphotransferase (EC 2.7.4.12, 2.7.4.13, 2.7.4.9), encoded by VEG93884.1.
- ATP + dTDP <=> ADP + TTP in the cytosol. ATP:dTDP phosphotransferase (EC 2.7.4.6), encoded by VEG93608.1.
- UDP + trdrd => H2O + dUDP + trdox in the cytosol. 2'-Deoxyuridine 5'-diphosphate:oxidized-thioredoxin 2'-oxidoreductase (EC 1.17.4.1), encoded by VEG94298.1 or VEG94297.1.
- ATP + CDP <=> ADP + CTP in the cytosol. ATP:CDP phosphotransferase (EC 2.7.4.6), encoded by VEG93608.1.
- H2O + CTP => PPi + CMP + 2 H+ in the cytosol. CTP diphosphohydrolase (diphosphate-forming) (EC 3.6.1.-, 3.6.1.65, 3.6.1.8), encoded by VEG93041.1.
- 2'-Deoxy-5-hydroxymethylcytidine-5'-diphosphate + ATP => 2'-Deoxy-5-hydroxymethylcytidine-5'-triphosphate + ADP in the cytosol. ATP:2'-deoxy-5-hydroxymethylcytidine-5'-diphosphate phosphotransferase (EC 2.7.4.6), encoded by VEG93608.1.
- H2O + dCMP => Deoxycytidine + Phosphate in the cytosol. 2'-Deoxycytidine 5'-monophosphate phosphohydrolase (EC 3.1.3.-, 3.1.3.5), encoded by VEG93416.1 or VEG93876.1 or VEG93991.1 or VEG93877.1.
- H2O + H+ + Deoxycytidine => Deoxyuridine + NH3 in the cytosol. Deoxycytidine aminohydrolase (EC 3.5.4.14, 3.5.4.5), encoded by VEG92983.1.
- H2O + H+ + dCMP => dUMP + NH3 in the cytosol. dCMP aminohydrolase (EC 3.5.4.12), encoded by VEG93548.1.
- S-Dihydroorotate + H2O <=> N-Carbamoyl-L-aspartate + H+ in the cytosol. (S)-Dihydroorotate amidohydrolase (EC 3.5.2.3), encoded by VEG93930.1.
- H2O + CMP => Cytidine + Phosphate in the cytosol. Cytidine-5'-monophosphate phosphohydrolase (EC 3.1.3.5, 3.1.3.91), encoded by VEG93876.1 or VEG93991.1 or VEG93877.1 or VEG93416.1.
- H2O + H+ + Cytidine => NH3 + Uridine in the cytosol. Cytidine aminohydrolase (EC 3.5.4.5), encoded by VEG92983.1.
- H2O + 2 ATP + L-Glutamine + H2CO3 => 2 ADP + Phosphate + L-Glutamate + 2 H+ + Carbamoylphosphate in the cytosol. hydrogen-carbonate:L-glutamine amido-ligase (ADP-forming, carbamate-phosphorylating) (EC 6.3.5.5), encoded by VEG93928.1 and VEG93929.1.
- L-Aspartate + Carbamoylphosphate => Phosphate + H+ + N-Carbamoyl-L-aspartate in the cytosol. Carbamoyl-phosphate:L-aspartate carbamoyltransferase (EC 2.1.3.2), encoded by VEG93931.1.
- NAD + S-Dihydroorotate <=> NADH + H+ + Orotate in the cytosol. (S)-dihydroorotate:NAD+ oxidoreductase (EC 1.3.1.14, 1.3.3.2), encoded by VEG93927.1 or VEG93926.1.
- Orotate + PRPP => PPi + H+ + Orotidylic acid in the cytosol. Orotidine-5'-phosphate:diphosphate phospho-alpha-D-ribosyl-transferase (EC 2.4.2.10), encoded by VEG92978.1.
- Orotidylic acid + H+ => UMP + CO2 in the cytosol. orotidine-5'-phosphate carboxy-lyase (UMP-forming) (EC 4.1.1.23), encoded by VEG92979.1.
- ATP + UDP <=> ADP + UTP in the cytosol. ATP:UDP phosphotransferase (EC 2.7.4.6), encoded by VEG93608.1.
- H2O + UTP => PPi + 2 H+ + UMP in the cytosol. Uridine triphosphate pyrophosphohydrolase (EC 3.6.1.19, 3.6.1.8), encoded by VEG93041.1.
- H2O + ATP + L-Glutamine + UTP => ADP + Phosphate + L-Glutamate + CTP + 2 H+ in the cytosol. UTP:L-glutamine amido-ligase (ADP-forming) (EC 6.3.4.2), encoded by VEG94250.1.
- ATP + NH3 + UTP => ADP + Phosphate + CTP + 2 H+ in the cytosol. UTP:ammonia ligase(ADP-forming) (EC 6.3.4.2), encoded by VEG94250.1.